Organism: Escherichia coli
Category: Metabolite Pathway / Metabolic

## Description
Phospholipids are membrane components in E. coli. The major phospholipids of E. coli are phosphatidylethanolamine, phosphatidylglycerol, and cardiolipin. All phospholipids contain sn-glycerol-3-phosphate esterified with fatty acids at the sn-1 and sn-2 positions. The reaction starts from a glycerone phosphate (dihydroxyacetone phosphate) produced in glycolysis. The glycerone phosphate is transformed into an sn-glycerol 3-phosphate (glycerol 3 phosphate) by NADPH-driven glycerol-3-phosphate dehydrogenase. sn-Glycerol 3-phosphate is transformed to a 1-acyl-sn-glycerol 3-phosphate (lysophosphatidic acid). This can be achieved by an sn-glycerol-3-phosphate acyltransferase that interacts either with a long-chain acyl-CoA or with an acyl-[acp]. The 1-acyl-sn-glycerol 3-phosphate is transformed into a 1,2-diacyl-sn-glycerol 3-phosphate (phosphatidic acid) through a 1-acylglycerol-3-phosphate O-acyltransferase. This compound is then converted into a CPD-diacylglycerol through a CTP phosphatidate cytididyltransferase. CPD-diacylglycerol can be transformed either into an L-1-phosphatidylserine or an L-1-phosphatidylglycerol-phosphate through a phosphatidylserine synthase or a phosphatidylglycerophosphate synthase, respectively. The L-1-phosphatidylserine transforms into L-1-phosphatidylethanolamine through a phosphatidylserine decarboxylase. On the other hand, L-1-phosphatidylglycerol-phosphate gets transformed into an L-1-phosphatidyl-glycerol through a phosphatidylglycerophosphatase. These 2 products combine to produce a cardiolipin and an ethanolamine. The L-1 phosphatidyl-glycerol can also interact with cardiolipin synthase resulting in a glycerol and a cardiolipin.

## Reactions and transport
1. Dihydroxyacetone phosphate + Hydrogen Ion + NADPH => NADP + Glycerol 3-phosphate; enzyme: glycerol-3-phosphate dehydrogenase (aerobic) (gpsA); EC 1.1.1.94
2. Acyl carrier protein (acpP) + Glycerol 3-phosphate => Acyl carrier protein (acpP) + LPA(18:1(9Z)/0:0); enzyme: Glycerol-3-phosphate acyltransferase (plsB)
3. LPA(18:1(9Z)/0:0) + Stearoyl-CoA => Coenzyme A + DG(19:1(9Z)/18:1(9Z)/0:0); enzyme: 1-acyl-sn-glycerol-3-phosphate acyltransferase (plsC)
4. Acyl carrier protein (acpP) + LPA(18:1(9Z)/0:0) => Acyl carrier protein (acpP) + DG(19:1(9Z)/18:1(9Z)/0:0); enzyme: 1-acyl-sn-glycerol-3-phosphate acyltransferase (plsC)
5. Octadecenoyl-CoA (N-C18:1CoA) + Glycerol 3-phosphate => Coenzyme A + LPA(18:1(9Z)/0:0); enzyme: Glycerol-3-phosphate acyltransferase (plsB)
6. DG(16:1(9Z)/10:0/0:0) + Cytidine triphosphate + Hydrogen Ion => CDP-DG(16:1(9Z)/10:0) + Pyrophosphate; enzyme: Phosphatidate cytidylyltransferase (cdsA)
7. L-Serine + CDP-DG(16:1(9Z)/10:0) => Cytidine monophosphate + Hydrogen Ion + PS(16:1(9Z)/10:0(3-OH)); enzyme: CDP-diacylglycerol--serine O-phosphatidyltransferase (pssA)
8. Hydrogen Ion + PS(16:1(9Z)/10:0(3-OH)) => Carbon dioxide + PE(16:1(9Z)/10:0(3-OH)); enzyme: Phosphatidylserine decarboxylase proenzyme (psd)

## Linked pathways
glycolysis and pyruvate dehydrogenase (SMP00807)

## Proteins
1-acyl-sn-glycerol-3-phosphate acyltransferase (plsC, P26647); Glycerol-3-phosphate dehydrogenase [NAD(P)+] (gpsA, P0A6S7); CDP-diacylglycerol--serine O-phosphatidyltransferase (pssA, P23830); Acyl carrier protein (acpP, P0A6A8); Glycerol-3-phosphate acyltransferase (plsB, P0A7A7); Phosphatidate cytidylyltransferase (cdsA, P0ABG1); Phosphatidylserine decarboxylase proenzyme (psd, P0A8K1)

## Metabolites
CDP-DG(16:1(9Z)/10:0); Carbon dioxide; Coenzyme A; Cytidine monophosphate; Cytidine triphosphate; DG(16:1(9Z)/10:0/0:0); DG(19:1(9Z)/18:1(9Z)/0:0); Dihydroxyacetone phosphate; Glycerol 3-phosphate; Hydrogen Ion; L-Serine; LPA(18:1(9Z)/0:0); NADP; NADPH; Octadecenoyl-CoA (N-C18:1CoA); PE(16:1(9Z)/10:0(3-OH)); PS(16:1(9Z)/10:0(3-OH)); Pyrophosphate; Stearoyl-CoA

## References
PMID 26443744, PMID 8041620, PMID 9278503, PMID 16738553, PMID 10074094, PMID 6251087, PMID 6997313, PMID 1557036, PMID 2995358, PMID 2002065, PMID 9205837, PMID 3042771, PMID 7610040, PMID 3003065, PMID 8195097, PMID 9097040, PMID 2846511, PMID 8940025

Pathway: Phospholipid Biosynthesis CL(16:1(9Z)/10:0(3-OH)/16:1(9Z)/10:0(3-OH)) (SMP0001768, PW001753)